Deoxyribose and Deoxynucleoside Catabolism in Ureaplasma parvum serovar 3
Subsystem of Ureaplasma_parvum_serovar_3_ATCC_700970_SEED_model (yw595/SEED), a genome-scale metabolic model of Ureaplasma parvum serovar 3. It holds 3 reactions and 2 genes.
The model file names no subsystems; reactions are grouped by the subsystem or pathway that their identifiers have in BiGG, VMH, KEGG or MetaCyc, so a group may be only a fragment of its pathway.

reaction | equation | compartment | EC | gene rule | PMID
rxn01859: Deoxyadenosine:orthophosphate ribosyltransferase | Phosphate + H+ + Deoxyadenosine ⇌ Adenine + deoxyribose-1-phosphate | cytosol | 2.4.2.4 | peg.285 | -
rxn01446: Deoxyguanosine:orthophosphate ribosyltransferase | Phosphate + H+ + Deoxyguanosine ⇌ Guanine + deoxyribose-1-phosphate | cytosol | 2.4.2.4 | peg.285 | -
rxn00784: 2-Deoxy-D-ribose-5-phosphate acetaldehyde-lyase | deoxyribose-5-phosphate ⇌ Acetaldehyde + Glyceraldehyde3-phosphate | cytosol | 4.1.2.4 | peg.595 | -

Genes: peg.285, peg.595